Fluorobenzoate degradation in Pseudoxanthomonas suwonensis (strain 11-1)
Subsystem of Path2Models BMID000000141659, a genome-scale metabolic model of Pseudoxanthomonas suwonensis (strain 11-1). It holds 2 reactions and 1 gene.
The model assigns no subsystems; reactions are grouped by the KEGG pathway of their KEGG reaction, so a group may be only a fragment of its pathway. Arrows are two-way because the pipeline did not curate directions.

reaction | equation | compartment | EC | gene rule | PMID
MNXR60665_i: 4-fluoromuconolactone lactonohydrolase | H2O + 4-Fluoromuconolactone ⇌ 2 H(+) + maleylacetate + fluoride | intracellular | 3.1.1.45 | Psesu_1959 | -
MNXR60664_i: 5-fluoromuconolactone lactonohydrolase | H2O + 5-Fluoromuconolactone ⇌ 2 H(+) + maleylacetate + fluoride | intracellular | 3.1.1.45 | Psesu_1959 | -